One subsystem of AGORA2 Enterococcus faecium LCT EF90, a genome-scale metabolic model of Enterococcus faecium LCT EF90, version 2.01: 22 reactions and 43 genes.

1. ATP:erythritol 4-phosphotransferase
   ATP + Erythritol <-> ADP + D-Erythritol 4-phosphate  (cytosol)
   Genes: W75_RS0103780 or WP_002292557.1

2. Fucokinase, EC 2.7.1.52
   ATP + L-fucose -> ADP + L-Fucose 1-phosphate + proton  (cytosol)
   Genes: W75_RS0110510 or W75_RS0104250 or W75_RS0108430 or WP_002331209.1 or WP_002329300.1

3. mannitol-1-phosphate 5-dehydrogenase, EC 1.1.1.17
   D-Mannitol 1-phosphate + Nicotinamide adenine dinucleotide <-> D-Fructose 6-phosphate + proton + Nicotinamide adenine dinucleotide - reduced  (cytosol)
   Genes: (WP_002291501.1 or W75_RS0107555) or (W75_RS0107555 or WP_002291501.1)

4. ADP:D-fructose-6-phosphate 1-phosphotransferase
   ADP + D-Fructose 6-phosphate <-> AMP + D-Fructose 1,6-bisphosphate + proton  (cytosol)
   Genes: W75_RS0103430 or WP_002293244.1

5. ITP:D-fructose-6-phosphate 1-phosphotransferase
   D-Fructose 6-phosphate + ITP(3-) <-> D-Fructose 1,6-bisphosphate + proton + IDP(3-)  (cytosol)
   Genes: W75_RS0103365 or W75_RS0102655 or W75_RS0104515

6. D-Fructose-6-phosphate D-erythrose-4-phosphate-lyase, EC 4.1.2.22
   D-Fructose 6-phosphate + hydrogenphosphate -> Acetyl phosphate + D-Erythrose 4-phosphate + Water  (cytosol)
   Genes: W75_RS0108130

7. Mannose-6-Phosphate Isomerase, EC 5.3.1.8
   D-Mannose 6-phosphate <-> D-Fructose 6-phosphate  (cytosol)
   Genes: W75_RS0107515 or WP_002291489.1 or W75_RS0112235

8. UTP:D-Fructose-6-Phosphate 1-Phosphotransferase
   D-Fructose 6-phosphate + UTP -> D-Fructose 1,6-bisphosphate + proton + UDP  (cytosol)
   Genes: W75_RS0103365 or W75_RS0104515 or W75_RS0102655

9. Alpha-galactosidase (EC 3.2.1.22)
   Water + mannotriose (beta-1,4) <-> D-Galactose + Melibiose  (cytosol)
   Genes: W75_RS0112045 or WP_025477978.1 or W75_RS0112020 or W75_RS0108520 or WP_002343072.1

10. mannitol:NAD+ 1-oxidoreductase
   D-Mannitol + Nicotinamide adenine dinucleotide <-> proton + D-Mannose + Nicotinamide adenine dinucleotide - reduced  (cytosol)
   Genes: WP_002335451.1 or WP_002335724.1

11. Hexokinase (D-Mannose:ATP), EC 2.7.1.1, 2.7.1.7
   ATP + D-Mannose -> ADP + proton + D-Mannose 6-phosphate  (cytosol)

12. Phosphomannomutase, EC 5.4.2.8
   D-Mannose 1-phosphate <-> D-Mannose 6-phosphate  (cytosol)
   Genes: W75_RS0103145

13. L-rhamnose isomerase, EC 5.3.1.14
   L-Rhamnose <-> L-Rhamnulose  (cytosol)
   Genes: (WP_002293382.1 or W75_RS0104580) or (WP_002293382.1 or W75_RS0104580)

14. rhamnulokinase, EC 2.7.1.5
   ATP + L-Rhamnulose -> ADP + proton + L-Rhamnulose 1-phosphate  (cytosol)
   Genes: W75_RS0104585 or WP_002336141.1

15. Rhamnulose-1-phosphate aldolase, EC 4.1.2.19
   L-Rhamnulose 1-phosphate <-> Dihydroxyacetone phosphate + (S)-lactaldehyde  (cytosol)
   Genes: (WP_002293380.1 or W75_RS0104575) or W75_RS0108130

16. D-Fructose 1-Phosphate D-Glyceraldehyde-3-Phosphate-Lyase, EC 4.1.2.13
   D-Fructose 1-phosphate <-> Dihydroxyacetone phosphate + D-Glyceraldehyde  (cytosol)
   Genes: W75_RS0103855 or W75_RS0112830 or W75_RS0102685

17. Triokinase, EC 2.7.1.28
   ATP + D-Glyceraldehyde -> ADP + Glyceraldehyde 3-phosphate + proton  (cytosol)
   Genes: WP_002291594.1 or W75_RS0108625 or W75_RS0102545

18. salicylaldehyde:NAD+ oxidoreductase
   Water + Nicotinamide adenine dinucleotide + Salicylaldehyde <-> 2 proton + Nicotinamide adenine dinucleotide - reduced + Salicylic acid, o-Hydroxybenzoic acid  (cytosol)
   Genes: W75_RS0103280 or WP_002291401.1

19. xylose isomerase, EC 5.3.1.5
   D-glucose <-> D-Fructose  (cytosol)
   Genes: W75_RS0100990 or WP_002290415.1

20. Hexokinase (D-Fructose:ATP), EC 2.7.1.1, 2.7.1.4
   ATP + D-Fructose -> ADP + D-Fructose 6-phosphate + proton  (cytosol)

21. Ketohexokinase, EC 2.7.1.3
   ATP + D-Fructose -> ADP + D-Fructose 1-phosphate + proton  (cytosol)
   Genes: W75_RS0105445

22. UTP:D-Tagatose 6-phosphate 1-phosphotransferase
   D-Tagatose 6-phosphate + UTP <-> proton + D-Tagatose 1,6-biphosphate + UDP  (cytosol)
   Genes: W75_RS0102655 or W75_RS0104515 or W75_RS0103365

Subsystem: Fructose and mannose metabolism